Peptide metabolism in Salmonella enterica subsp enterica serovar Enteritidis str CDC 2010K 1559
Subsystem of AGORA2 Salmonella enterica subsp enterica serovar Enteritidis str CDC 2010K 1559, a genome-scale metabolic model of Salmonella enterica subsp enterica serovar Enteritidis str CDC 2010K 1559, version 2.01. It holds 18 reactions and 7 genes.

1. Hydrolysis of L-alanyl-L-aspartate (ALAASP1c), EC 3.4.11.23
   L-alanyl-L-aspartate + Water <=> L-alanine + L-aspartate  (cytosol)
   Genes: SEEE1559_RS29510 or SEEE1559_RS37965 or SEEE1559_RS43260 or SEEE1559_RS44360 or SEEE1559_RS27690 or SEEE1559_RS37315 or (SEEE1559_RS44030 or SEEE1559_RS27690)

2. Hydrolysis of L-alanyl-L-glutamine (ALAGLN1c), EC 3.4.11.23
   L-alanyl-L-glutamine + Water <=> L-alanine + L-glutamine  (cytosol)
   Genes: SEEE1559_RS29510 or SEEE1559_RS37965 or SEEE1559_RS43260 or SEEE1559_RS44360 or SEEE1559_RS27690 or SEEE1559_RS37315 or (SEEE1559_RS27690 or SEEE1559_RS44030)

3. Hydrolysis of L-alanyl-L-glutamate (ALAGLU1c), EC 3.4.11.23
   L-alanyl-L-glutamate + Water <=> L-alanine + L-glutamate  (cytosol)
   Genes: SEEE1559_RS29510 or SEEE1559_RS37965 or SEEE1559_RS43260 or SEEE1559_RS44360 or SEEE1559_RS27690 or SEEE1559_RS37315 or (SEEE1559_RS44030 or SEEE1559_RS27690)

4. Hydrolysis of L-alanylglycine (ALAGLY1c), EC 3.4.11.23
   L-alanylglycine + Water <=> L-alanine + Glycine  (cytosol)
   Genes: SEEE1559_RS29510 or SEEE1559_RS37965 or SEEE1559_RS43260 or SEEE1559_RS44360 or SEEE1559_RS27690 or SEEE1559_RS37315 or (SEEE1559_RS44030 or SEEE1559_RS27690)

5. Hydrolysis of L-alanyl-L-histidine (ALAHIS1c), EC 3.4.11.23
   L-alanyl-L-histidine + Water <=> L-alanine + L-histidine  (cytosol)
   Genes: SEEE1559_RS29510 or SEEE1559_RS37965 or SEEE1559_RS43260 or SEEE1559_RS44360 or SEEE1559_RS27690 or SEEE1559_RS37315 or (SEEE1559_RS44030 or SEEE1559_RS27690)

6. Hydrolysis of L-alanyl-L-leucine (ALALEU1c), EC 3.4.11.23
   L-alanyl-L-leucine + Water <=> L-alanine + L-leucine  (cytosol)
   Genes: SEEE1559_RS29510 or SEEE1559_RS37965 or SEEE1559_RS43260 or SEEE1559_RS44360 or SEEE1559_RS27690 or SEEE1559_RS37315 or (SEEE1559_RS44030 or SEEE1559_RS27690)

7. Hydrolysis of L-alanyl-L-threonine (ALATHR1c), EC 3.4.11.23
   L-alanyl-L-threonine + Water <=> L-alanine + L-threonine  (cytosol)
   Genes: SEEE1559_RS29510 or SEEE1559_RS37965 or SEEE1559_RS43260 or SEEE1559_RS44360 or SEEE1559_RS27690 or SEEE1559_RS37315 or (SEEE1559_RS44030 or SEEE1559_RS27690)

8. Hydrolysis of L-methionyl-L-alanine (METALA1c), EC 3.4.11.23
   Water + L-methionyl-L-alanine <=> L-alanine + L-methionine  (cytosol)
   Genes: SEEE1559_RS29510 or SEEE1559_RS37965 or SEEE1559_RS43260 or SEEE1559_RS44360 or SEEE1559_RS27690 or SEEE1559_RS37315 or (SEEE1559_RS27690 or SEEE1559_RS44030)

9. Hydrolysis of Glycyl-L-methionine (GLYMET1c), EC 3.4.11.23
   Glycyl-L-methionine + Water <=> Glycine + L-methionine  (cytosol)
   Genes: SEEE1559_RS29510 or SEEE1559_RS37965 or SEEE1559_RS43260 or SEEE1559_RS44360 or SEEE1559_RS27690 or SEEE1559_RS37315 or (SEEE1559_RS44030 or SEEE1559_RS27690)

10. Hydrolysis of Glycyl-L-asparagine (GLYASN1c), EC 3.4.11.23
   Glycyl-L-asparagine + Water <=> L-asparagine + Glycine  (cytosol)
   Genes: SEEE1559_RS29510 or SEEE1559_RS37965 or SEEE1559_RS43260 or SEEE1559_RS44360 or SEEE1559_RS27690 or SEEE1559_RS37315 or (SEEE1559_RS44030 or SEEE1559_RS27690)

11. Hydrolysis of Glycyl-L-aspartate (GLYASP1c), EC 3.4.11.23
   Glycyl-L-aspartate + Water <=> L-aspartate + Glycine  (cytosol)
   Genes: SEEE1559_RS29510 or SEEE1559_RS37965 or SEEE1559_RS43260 or SEEE1559_RS44360 or SEEE1559_RS27690 or SEEE1559_RS37315 or (SEEE1559_RS44030 or SEEE1559_RS27690)

12. Hydrolysis of Glycyl-L-glutamine (GLYGLN1c), EC 3.4.11.23
   Glycyl-L-glutamine + Water <=> L-glutamine + Glycine  (cytosol)
   Genes: SEEE1559_RS29510 or SEEE1559_RS37965 or SEEE1559_RS43260 or SEEE1559_RS44360 or SEEE1559_RS27690 or SEEE1559_RS37315 or (SEEE1559_RS44030 or SEEE1559_RS27690)

13. Hydrolysis of Glycyl-L-glutamate (GLYGLU1c), EC 3.4.11.23
   Glycyl-L-glutamate + Water <=> L-glutamate + Glycine  (cytosol)
   Genes: SEEE1559_RS29510 or SEEE1559_RS37965 or SEEE1559_RS43260 or SEEE1559_RS44360 or SEEE1559_RS27690 or SEEE1559_RS37315 or (SEEE1559_RS27690 or SEEE1559_RS44030)

14. Hydrolysis of Glycylleucine (GLYLEUHYDROc), EC 3.4.11.2
   Glycylleucine + Water <=> Glycine + L-leucine  (cytosol)
   Genes: SEEE1559_RS29510 or SEEE1559_RS37965 or SEEE1559_RS43260 or SEEE1559_RS44360 or SEEE1559_RS27690 or SEEE1559_RS37315 or (SEEE1559_RS44030 or SEEE1559_RS27690)

15. Hydrolysis of Glycylphenylalanine (GLYPHEHYc), EC 3.4.11.2
   Glycylphenylalanine + Water <=> Glycine + L-phenylalanine  (cytosol)
   Genes: SEEE1559_RS29510 or SEEE1559_RS37965 or SEEE1559_RS43260 or SEEE1559_RS44360 or SEEE1559_RS27690 or SEEE1559_RS37315 or (SEEE1559_RS44030 or SEEE1559_RS27690)

16. Hydrolysis of Prolylglycine (GLYPROPRO1c), EC 3.4.13.18
   Glycylproline + Water <=> Glycine + L-proline  (cytosol)
   Genes: SEEE1559_RS29510 or SEEE1559_RS37965 or SEEE1559_RS43260 or SEEE1559_RS44360 or SEEE1559_RS27690 or SEEE1559_RS37315 or (SEEE1559_RS27690 or SEEE1559_RS44030)

17. Hydrolysis of Glycyl-L-tyrosine (GLYTYR1c), EC 3.4.11.23
   Glycyl-L-tyrosine + Water <=> Glycine + L-tyrosine  (cytosol)
   Genes: SEEE1559_RS29510 or SEEE1559_RS37965 or SEEE1559_RS43260 or SEEE1559_RS44360 or SEEE1559_RS27690 or SEEE1559_RS37315 or (SEEE1559_RS44030 or SEEE1559_RS27690)

18. Gly-Cys aminopeptidase (AMPTASEGC)
   Gly-Cys + Water => L-cysteine + Glycine  (cytosol)
   Genes: SEEE1559_RS29510 or SEEE1559_RS37965 or SEEE1559_RS43260 or SEEE1559_RS44360 or SEEE1559_RS27690 or SEEE1559_RS37315 or (SEEE1559_RS44030 or SEEE1559_RS27690)

Genes: SEEE1559_RS29510, SEEE1559_RS37965, SEEE1559_RS43260, SEEE1559_RS44360, SEEE1559_RS27690, SEEE1559_RS37315, SEEE1559_RS44030